. (ModelSEED/MicrobiomeNotebooks): archaetidylserine and archaetidylethanolamine biosynthesis
Organism: Blautia hansenii DSM 20583
4 reactions.
The model file names no subsystems; reactions are grouped by the subsystem or pathway that their identifiers have in BiGG, VMH, KEGG or MetaCyc, so a group may be only a fragment of its pathway.

reaction | equation | compartment | EC | gene rule | PMID
rxn44084_c0 | (2S)-2,3-bis{[(3R,7R,11R)-3,7,11,15-tetramethylhexadecyl]oxy}propyl phosphate + CTP => 5'-O-[({[(2S)-2,3-bis{[(3R,7R,11R)-3,7,11,15-tetramethylhexadecyl]oxy}propoxy]phosphinato}oxy)phosphinato]cytidine + PPi | cytosol | 2.7.7.67 | - | -
rxn41413_c0 | L-Serine + 5'-O-[({[(2S)-2,3-bis{[(3R,7R,11R)-3,7,11,15-tetramethylhexadecyl]oxy}propoxy]phosphinato}oxy)phosphinato]cytidine => CMP + H+ + (2S,8S,13R,17R,21R)-2-azaniumyl-13,17,21,25-tetramethyl-5-oxido-8-{[(3R,7R,11R)-3,7,11,15-tetramethylhexadecyl]oxy}-4,6,10-trioxa-5-phosphahexacosan-1-oate 5-oxide | cytosol | 2.7.8.38 | - | -
rxn45998_c0 | H+ + (2S,8S,13R,17R,21R)-2-azaniumyl-13,17,21,25-tetramethyl-5-oxido-8-{[(3R,7R,11R)-3,7,11,15-tetramethylhexadecyl]oxy}-4,6,10-trioxa-5-phosphahexacosan-1-oate 5-oxide => CO2 + 2,3-O-phytanyl-sn-glycero-1-phosphoethanolamine | cytosol | - | - | -
rxn21234_c0: archaetidylserine decarboxylase | H+ + (2S,8S,12E,16E,20E)-2-azaniumyl-13,17,21,25-tetramethyl-5-oxido-8-{[(2E,6E,10E)-3,7,11,15-tetramethylhexadeca-2,6,10,14-tetraen-1-yl]oxy}-4,6,10-trioxa-5-phosphahexacosa-12,16,20,24-tetraen-1-oate 5-oxide => CO2 + 2,3-bis-O-geranylgeranyl-sn-glycero-1-phosphoethanolamine | cytosol | - | - | -